Fatty acid activation (endoplasmic reticular) in Homo sapiens
Subsystem of blankName (saracardoso/Metabolic_Models), a genome-scale metabolic model of Homo sapiens. It holds 55 reactions and 11 genes.

- AMP + lauroyl-CoA + PPi <=> ATP + CoA + lauric acid in the endoplasmic reticulum. MAR02942 (EC 6.2.1.3), encoded by ACSL4 or ACSBG1 or ACSL3 or ACSBG2 or SLC27A2 or ACSL1 or ACSL6 or ACSL5 or MEIKIN.
- AMP + PPi + tridecanoyl-CoA <=> ATP + CoA + tridecylic acid in the endoplasmic reticulum. MAR02943 (EC 6.2.1.3), encoded by ACSL4 or ACSBG1 or ACSL3 or ACSBG2 or SLC27A2 or ACSL1 or ACSL6 or ACSL5 or MEIKIN.
- AMP + myristoyl-CoA + PPi <=> ATP + CoA + myristic acid in the endoplasmic reticulum. MAR02944 (EC 6.2.1.3), encoded by ACSL4 or ACSBG1 or ACSL3 or ACSBG2 or SLC27A2 or ACSL1 or ACSL6 or ACSL5 or MEIKIN.
- 5-tetradecenoyl-CoA + AMP + PPi <=> ATP + CoA + physeteric acid in the endoplasmic reticulum. MAR02945 (EC 6.2.1.3), encoded by ACSL4 or ACSBG1 or ACSL3 or ACSBG2 or SLC27A2 or ACSL1 or ACSL6 or ACSL5 or MEIKIN.
- (9E)-tetradecenoic acid + ATP + CoA <=> (9E)-tetradecenoyl-CoA + AMP + PPi in the endoplasmic reticulum. MAR02946 (EC 6.2.1.3), encoded by ACSL4 or ACSBG1 or ACSL3 or ACSBG2 or SLC27A2 or ACSL1 or ACSL6 or ACSL5 or MEIKIN.
- (7Z)-tetradecenoic acid + ATP + CoA <=> (7Z)-tetradecenoyl-CoA + AMP + PPi in the endoplasmic reticulum. MAR02947 (EC 6.2.1.3), encoded by ACSL4 or ACSBG1 or ACSL3 or ACSBG2 or SLC27A2 or ACSL1 or ACSL6 or ACSL5 or MEIKIN.
- AMP + pentadecanoyl-CoA + PPi <=> ATP + CoA + pentadecylic acid in the endoplasmic reticulum. MAR02948 (EC 6.2.1.3), encoded by ACSL4 or ACSBG1 or ACSL3 or ACSBG2 or SLC27A2 or ACSL1 or ACSL6 or ACSL5 or MEIKIN.
- AMP + palmitoyl-CoA + PPi => ATP + CoA + palmitate in the endoplasmic reticulum. MAR02949 (EC 6.2.1.3), encoded by ACSL4 or ACSBG1 or ACSL3 or ACSBG2 or SLC27A2 or ACSL1 or ACSL6 or ACSL5 or MEIKIN. PMID 8584017, 10548543, 17379924, 17681178, 10548543. Closed in the default model.
- 7-hexadecenoyl-CoA + AMP + PPi <=> 7-palmitoleic acid + ATP + CoA in the endoplasmic reticulum. MAR02951 (EC 6.2.1.3), encoded by ACSL4 or ACSBG1 or ACSL3 or ACSBG2 or SLC27A2 or ACSL1 or ACSL6 or ACSL5 or MEIKIN.
- AMP + palmitoleoyl-CoA + PPi => ATP + CoA + palmitolate in the endoplasmic reticulum. MAR02952 (EC 6.2.1.3), encoded by ACSL4 or ACSBG1 or ACSL3 or ACSBG2 or SLC27A2 or ACSL1 or ACSL6 or ACSL5 or MEIKIN. PMID 8584017, 9784915, 10479480. Closed in the default model.
- AMP + heptadecanoyl-CoA + PPi <=> ATP + CoA + margaric acid in the endoplasmic reticulum. MAR02954 (EC 6.2.1.3), encoded by ACSL4 or ACSBG1 or ACSL3 or ACSBG2 or SLC27A2 or ACSL1 or ACSL6 or ACSL5 or MEIKIN.
- (10Z)-heptadecenoic acid + ATP + CoA <=> (10Z)-heptadecenoyl-CoA + AMP + PPi in the endoplasmic reticulum. MAR02955 (EC 6.2.1.3), encoded by ACSL4 or ACSBG1 or ACSL3 or ACSBG2 or SLC27A2 or ACSL1 or ACSL6 or ACSL5 or MEIKIN.
- 9-heptadecenoyl-CoA + AMP + PPi <=> 9-heptadecylenic acid + ATP + CoA in the endoplasmic reticulum. MAR02956 (EC 6.2.1.3), encoded by ACSL4 or ACSBG1 or ACSL3 or ACSBG2 or SLC27A2 or ACSL1 or ACSL6 or ACSL5 or MEIKIN.
- AMP + PPi + stearoyl-CoA <=> ATP + CoA + stearate in the endoplasmic reticulum. MAR02957 (EC 6.2.1.3), encoded by ACSL4 or ACSBG1 or ACOT2 or ACSL3 or ACSBG2 or SLC27A2 or ACSL1 or ACSL6 or ACOT4 or ACSL5 or MEIKIN. PMID 8584017.
- ATP + CoA + oleate => AMP + oleoyl-CoA + PPi in the endoplasmic reticulum. MAR02959 (EC 6.2.1.3), encoded by ACSL4 or ACSBG1 or ACSL3 or ACSBG2 or SLC27A2 or ACSL1 or ACSL6 or ACSL5 or MEIKIN. PMID 8584017. Closed in the default model.
- (9E)-octadecenoyl-CoA + AMP + PPi <=> ATP + CoA + elaidate in the endoplasmic reticulum. MAR02961 (EC 6.2.1.3), encoded by ACSL4 or ACSBG1 or ACSL3 or ACSBG2 or SLC27A2 or ACSL1 or ACSL6 or ACSL5 or MEIKIN.
- (13Z)-octadecenoic acid + ATP + CoA <=> (13Z)-octadecenoyl-CoA + AMP + PPi in the endoplasmic reticulum. MAR02962 (EC 6.2.1.3), encoded by ACSL4 or ACSBG1 or ACSL3 or ACSBG2 or SLC27A2 or ACSL1 or ACSL6 or ACSL5 or MEIKIN.
- AMP + cis-vaccenoyl-CoA + PPi <=> ATP + cis-vaccenic acid + CoA in the endoplasmic reticulum. MAR02963 (EC 6.2.1.3), encoded by ACSL4 or ACSBG1 or ACSL3 or ACSBG2 or SLC27A2 or ACSL1 or ACSL6 or ACSL5 or MEIKIN.
- (6Z,9Z)-octadecadienoic acid + ATP + CoA <=> (6Z,9Z)-octadecadienoyl-CoA + AMP + PPi in the endoplasmic reticulum. MAR02964 (EC 6.2.1.3), encoded by ACSL4 or ACSBG1 or ACSL3 or ACSBG2 or SLC27A2 or ACSL1 or ACSL6 or ACSL5 or MEIKIN.
- AMP + nonadecanoyl-CoA + PPi <=> ATP + CoA + nonadecylic acid in the endoplasmic reticulum. MAR02965 (EC 6.2.1.3), encoded by ACSL4 or ACSBG1 or ACSL3 or ACSBG2 or SLC27A2 or ACSL1 or ACSL6 or ACSL5 or MEIKIN.
- AMP + eicosanoyl-CoA + PPi <=> ATP + CoA + eicosanoate in the endoplasmic reticulum. MAR02966 (EC 6.2.1.3), encoded by ACSL4 or ACSBG1 or ACSL3 or ACSBG2 or SLC27A2 or ACSL1 or ACSL6 or ACSL5 or MEIKIN.
- (11Z)-eicosenoyl-CoA + AMP + PPi <=> ATP + cis-gondoic acid + CoA in the endoplasmic reticulum. MAR02967 (EC 6.2.1.3), encoded by ACSL4 or ACSBG1 or ACSL3 or ACSBG2 or SLC27A2 or ACSL1 or ACSL6 or ACSL5 or MEIKIN.
- (13Z)-eicosenoic acid + ATP + CoA <=> (13Z)-eicosenoyl-CoA + AMP + PPi in the endoplasmic reticulum. MAR02968 (EC 6.2.1.3), encoded by ACSL4 or ACSBG1 or ACSL3 or ACSBG2 or SLC27A2 or ACSL1 or ACSL6 or ACSL5 or MEIKIN.
- 9-eicosenoic acid + ATP + CoA <=> 9-eicosenoyl-CoA + AMP + PPi in the endoplasmic reticulum. MAR02969 (EC 6.2.1.3), encoded by ACSL4 or ACSBG1 or ACSL3 or ACSBG2 or SLC27A2 or ACSL1 or ACSL6 or ACSL5 or MEIKIN.
- (8Z,11Z)-eicosadienoyl-CoA + AMP + PPi <=> 8,11-eicosadienoic acid + ATP + CoA in the endoplasmic reticulum. MAR02970 (EC 6.2.1.3), encoded by ACSL4 or ACSBG1 or ACSL3 or ACSBG2 or SLC27A2 or ACSL1 or ACSL6 or ACSL5 or MEIKIN.
- (5Z,8Z,11Z)-eicosatrienoyl-CoA + AMP + PPi <=> ATP + CoA + mead acid in the endoplasmic reticulum. MAR02971 (EC 6.2.1.3), encoded by ACSL4 or ACSBG1 or ACSL3 or ACSBG2 or SLC27A2 or ACSL1 or ACSL6 or ACSL5 or MEIKIN.
- AMP + heneicosanoyl-CoA + PPi <=> ATP + CoA + henicosanoic acid in the endoplasmic reticulum. MAR02972 (EC 6.2.1.3), encoded by ACSL4 or ACSBG1 or ACSL3 or ACSBG2 or SLC27A2 or ACSL1 or ACSL6 or ACSL5 or MEIKIN.
- AMP + docosanoyl-CoA + PPi => ATP + behenic acid + CoA in the endoplasmic reticulum. MAR02973 (EC 6.2.1.3), encoded by ACSL4 or ACSBG1 or ACSL3 or ACSBG2 or SLC27A2 or ACSL1 or ACSL6 or ACSL5 or MEIKIN. Closed in the default model.
- (13Z)-docosenoyl-CoA + AMP + PPi <=> ATP + cis-erucic acid + CoA in the endoplasmic reticulum. MAR02974 (EC 6.2.1.3), encoded by ACSL4 or ACSBG1 or ACSL3 or ACSBG2 or SLC27A2 or ACSL1 or ACSL6 or ACSL5 or MEIKIN.
- (11Z)-docosenoyl-CoA + AMP + PPi <=> ATP + cis-cetoleic acid + CoA in the endoplasmic reticulum. MAR02975 (EC 6.2.1.3), encoded by ACSL4 or ACSBG1 or ACSL3 or ACSBG2 or SLC27A2 or ACSL1 or ACSL6 or ACSL5 or MEIKIN.
- AMP + PPi + tricosanoyl-CoA <=> ATP + CoA + tricosanoic acid in the endoplasmic reticulum. MAR02976 (EC 6.2.1.3), encoded by ACSL4 or ACSBG1 or ACSL3 or ACSBG2 or SLC27A2 or ACSL1 or ACSL6 or ACSL5 or MEIKIN.
- AMP + PPi + tetracosanoyl-CoA <=> ATP + CoA + lignocerate in the endoplasmic reticulum. MAR02977 (EC 6.2.1.3), encoded by ACSL4 or ACSBG1 or ACSL3 or ACSBG2 or SLC27A2 or ACSL1 or ACSL6 or ACSL5 or MEIKIN.
- (15Z)-tetracosenoyl-CoA + AMP + PPi <=> ATP + CoA + nervonic acid in the endoplasmic reticulum. MAR02978 (EC 6.2.1.3), encoded by ACSL4 or ACSBG1 or ACSL3 or ACSBG2 or SLC27A2 or ACSL1 or ACSL6 or ACSL5 or MEIKIN.
- AMP + hexacosanoyl-CoA + PPi <=> ATP + cerotic acid + CoA in the endoplasmic reticulum. MAR02979 (EC 6.2.1.3), encoded by ACSL4 or ACSBG1 or ACSL3 or ACSBG2 or SLC27A2 or ACSL1 or ACSL6 or ACSL5 or MEIKIN.
- AMP + hexacosenoyl-CoA + PPi <=> ATP + CoA + ximenic acid in the endoplasmic reticulum. MAR02980 (EC 6.2.1.3), encoded by ACSL4 or ACSBG1 or ACSL3 or ACSBG2 or SLC27A2 or ACSL1 or ACSL6 or ACSL5 or MEIKIN.
- AMP + linolenoyl-CoA + PPi <=> ATP + CoA + linolenate in the endoplasmic reticulum. MAR02981 (EC 6.2.1.3), encoded by ACSL4 or ACSBG1 or ACSL3 or ACSBG2 or SLC27A2 or ACSL1 or ACSL6 or ACSL5 or MEIKIN.
- (6Z,9Z,12Z,15Z)-octadecatetraenoyl-CoA + AMP + PPi <=> ATP + CoA + stearidonic acid in the endoplasmic reticulum. MAR02982 (EC 6.2.1.3), encoded by ACSL4 or ACSBG1 or ACSL3 or ACSBG2 or SLC27A2 or ACSL1 or ACSL6 or ACSL5 or MEIKIN.
- (8Z,11Z,14Z,17Z)-eicosatetraenoyl-CoA + AMP + PPi <=> ATP + CoA + omega-3-arachidonic acid in the endoplasmic reticulum. MAR02983 (EC 6.2.1.3), encoded by ACSL4 or ACSBG1 or ACSL3 or ACSBG2 or SLC27A2 or ACSL1 or ACSL6 or ACSL5 or MEIKIN.
- (5Z,8Z,11Z,14Z,17Z)-eicosapentaenoyl-CoA + AMP + PPi => ATP + CoA + EPA in the endoplasmic reticulum. MAR02984 (EC 6.2.1.3), encoded by ACSL4 or ACSBG1 or ACSL3 or ACSBG2 or SLC27A2 or ACSL1 or ACSL6 or ACSL5 or MEIKIN. PMID 10479480, 9784915, 10479480, 9784915. Closed in the default model.
- (7Z,10Z,13Z,16Z,19Z)-docosapentaenoyl-CoA + AMP + PPi <=> ATP + CoA + DPA in the endoplasmic reticulum. MAR02985 (EC 6.2.1.3), encoded by ACSL4 or ACSBG1 or ACSL3 or ACSBG2 or SLC27A2 or ACSL1 or ACSL6 or ACSL5 or MEIKIN.
- (9Z,12Z,15Z,18Z,21Z)-TPA + ATP + CoA <=> (9Z,12Z,15Z,18Z,21Z)-tetracosapentaenoyl-CoA + AMP + PPi in the endoplasmic reticulum. MAR02986 (EC 6.2.1.3), encoded by ACSL4 or ACSBG1 or ACSL3 or ACSBG2 or SLC27A2 or ACSL1 or ACSL6 or ACSL5 or MEIKIN.
- (6Z,9Z,12Z,15Z,18Z,21Z)-THA + ATP + CoA <=> (6Z,9Z,12Z,15Z,18Z,21Z)-tetracosahexaenoyl-CoA + AMP + PPi in the endoplasmic reticulum. MAR02987 (EC 6.2.1.3), encoded by ACSL4 or ACSBG1 or ACSL3 or ACSBG2 or SLC27A2 or ACSL1 or ACSL6 or ACSL5 or MEIKIN. PMID 9784915, 9784915.
- (4Z,7Z,10Z,13Z,16Z,19Z)-docosahexaenoyl-CoA + AMP + PPi <=> ATP + CoA + DHA in the endoplasmic reticulum. MAR02988 (EC 6.2.1.3), encoded by ACSL4 or ACSBG1 or ACSL3 or ACSBG2 or SLC27A2 or ACSL1 or ACSL6 or ACSL5 or MEIKIN.
- (11Z,14Z,17Z)-eicosatrienoic acid + ATP + CoA <=> (11Z,14Z,17Z)-eicosatrienoyl-CoA + AMP + PPi in the endoplasmic reticulum. MAR02989 (EC 6.2.1.3), encoded by ACSL4 or ACSBG1 or ACSL3 or ACSBG2 or SLC27A2 or ACSL1 or ACSL6 or ACSL5 or MEIKIN.
- 13,16,19-docosatrienoic acid + ATP + CoA <=> 13,16,19-docosatrienoyl-CoA + AMP + PPi in the endoplasmic reticulum. MAR02990 (EC 6.2.1.3), encoded by ACSL4 or ACSBG1 or ACSL3 or ACSBG2 or SLC27A2 or ACSL1 or ACSL6 or ACSL5 or MEIKIN.
- AMP + linoleoyl-CoA + PPi => ATP + CoA + linoleate in the endoplasmic reticulum. MAR02991 (EC 6.2.1.3), encoded by ACSL4 or ACSBG1 or ACSL3 or ACSBG2 or SLC27A2 or ACSL1 or ACSL6 or ACSL5 or MEIKIN. PMID 8584017. Closed in the default model.
- AMP + gamma-linolenoyl-CoA + PPi <=> ATP + CoA + gamma-linolenate in the endoplasmic reticulum. MAR02992 (EC 6.2.1.3), encoded by ACSL4 or ACSBG1 or ACSL3 or ACSBG2 or SLC27A2 or ACSL1 or ACSL6 or ACSL5 or MEIKIN. PMID 8584017.
- AMP + dihomo-gamma-linolenoyl-CoA + PPi => ATP + CoA + dihomo-gamma-linolenate in the endoplasmic reticulum. MAR02994 (EC 6.2.1.3), encoded by ACSL4 or ACSBG1 or ACSL3 or ACSBG2 or SLC27A2 or ACSL1 or ACSL6 or ACSL5 or MEIKIN. Closed in the default model.
- AMP + arachidonyl-CoA + PPi => arachidonate + ATP + CoA in the endoplasmic reticulum. MAR02996 (EC 6.2.1.3), encoded by ACSL4 or ACSBG1 or ACSL3 or ACSBG2 or SLC27A2 or ACSL1 or ACSL6 or ACSL5 or MEIKIN. PMID 8584017, 12525535, 11889465. Closed in the default model.
- (7Z,10Z,13Z,16Z)-docosatetraenoyl-CoA + AMP + PPi <=> adrenic acid + ATP + CoA in the endoplasmic reticulum. MAR02998 (EC 6.2.1.3), encoded by ACSL4 or ACSBG1 or ACSL3 or ACSBG2 or SLC27A2 or ACSL1 or ACSL6 or ACSL5 or MEIKIN.
- (9Z,12Z,15Z,18Z)-TTA + ATP + CoA <=> (9Z,12Z,15Z,18Z)-tetracosatetraenoyl-CoA + AMP + PPi in the endoplasmic reticulum. MAR02999 (EC 6.2.1.3), encoded by ACSL4 or ACSBG1 or ACSL3 or ACSBG2 or SLC27A2 or ACSL1 or ACSL6 or ACSL5 or MEIKIN.
- (6Z,9Z,12Z,15Z,18Z)-TPA + ATP + CoA <=> (6Z,9Z,12Z,15Z,18Z)-tetracosapentaenoyl-CoA + AMP + PPi in the endoplasmic reticulum. MAR03000 (EC 6.2.1.3), encoded by ACSL4 or ACSBG1 or ACSL3 or ACSBG2 or SLC27A2 or ACSL1 or ACSL6 or ACSL5 or MEIKIN. PMID 10479480, 9784915, 10479480, 9784915.
- (4Z,7Z,10Z,13Z,16Z)-DPA + ATP + CoA <=> (4Z,7Z,10Z,13Z,16Z)-docosapentaenoyl-CoA + AMP + PPi in the endoplasmic reticulum. MAR03001 (EC 6.2.1.3), encoded by ACSL4 or ACSBG1 or ACSL3 or ACSBG2 or SLC27A2 or ACSL1 or ACSL6 or ACSL5 or MEIKIN.
- (11Z,14Z)-eicosadienoic acid + ATP + CoA <=> (11Z,14Z)-eicosadienoyl-CoA + AMP + PPi in the endoplasmic reticulum. MAR03002 (EC 6.2.1.3), encoded by ACSL4 or ACSBG1 or ACSL3 or ACSBG2 or SLC27A2 or ACSL1 or ACSL6 or ACSL5 or MEIKIN.
- (13Z,16Z)-docosadienoic acid + ATP + CoA <=> (13Z,16Z)-docosadienoyl-CoA + AMP + PPi in the endoplasmic reticulum. MAR03003 (EC 6.2.1.3), encoded by ACSL4 or ACSBG1 or ACSL3 or ACSBG2 or SLC27A2 or ACSL1 or ACSL6 or ACSL5 or MEIKIN.

Genes: ACSL4, ACSBG1, ACSL3, ACSBG2, SLC27A2, ACSL1, ACSL6, ACSL5, MEIKIN, ACOT2, ACOT4